filtered-Reactions.tbl (DriesClose/Validation-PaRMMoSaHN): anaerobic energy metabolism (invertebrates, cytosol)
Organism: an organism or community that the file does not name
16 reactions and 6 genes.

1. ATP:pyruvate 2-O-phosphotransferase, EC 2.7.1.40
   H+ + ADP + Phosphoenolpyruvate -> Pyruvate + ATP  (cytosol)
   Genes: EGBHEG_06850 or EGBHEG_25260

2. L-Aspartate:2-oxoglutarate aminotransferase, EC 2.6.1.1
   2-Oxoglutarate + L-Aspartate <-> L-Glutamate + Oxaloacetate  (cytosol)
   Genes: EGBHEG_09735 or EGBHEG_10665

3. L-Phenylalanine:2-oxoglutarate aminotransferase, EC 2.6.1.1, 2.6.1.57, 2.6.1.27
   2-Oxoglutarate + L-Phenylalanine <-> L-Glutamate + Phenylpyruvate  (cytosol)
   Genes: EGBHEG_09735 or EGBHEG_10665

4. L-Tyrosine:2-oxoglutarate aminotransferase, EC 2.6.1.1
   2-Oxoglutarate + L-Tyrosine <-> L-Glutamate + p-hydroxyphenylpyruvate  (cytosol)
   Genes: EGBHEG_09735 or EGBHEG_10665

5. L-Cysteine:2-oxoglutarate aminotransferase, EC 2.6.1.1
   2-Oxoglutarate + L-Cysteine <-> L-Glutamate + Mercaptopyruvate  (cytosol)
   Genes: EGBHEG_09735 or EGBHEG_10665

6. L-Cysteate:2-oxoglutarate aminotransferase, EC 2.6.1.1
   2-Oxoglutarate + L-Cysteate <-> L-Glutamate + 3-Sulfopyruvate  (cytosol)
   Genes: EGBHEG_09735 or EGBHEG_10665

7. 3-Sulfino-L-alanine:2-oxoglutarate aminotransferase, EC 2.6.1.1
   2-Oxoglutarate + 3-Sulfinoalanine <-> L-Glutamate + 3-Sulfinopyruvate  (cytosol)
   Genes: EGBHEG_09735 or EGBHEG_10665

8. L-erythro-4-Hydroxyglutamate:2-oxoglutarate aminotransferase, EC 2.6.1.1
   2-Oxoglutarate + (2S,4R)-2-amino-4-hydroxypentanedioate <-> L-Glutamate + (2R)-2-hydroxy-4-oxopentanedioate  (cytosol)
   Genes: EGBHEG_09735 or EGBHEG_10665

9. alanine racemase, EC 5.1.1.10, 5.1.1.1
   L-Alanine <-> D-Alanine  (cytosol)
   Genes: EGBHEG_05020 or EGBHEG_10845

10. GTP:pyruvate 2-O-phosphotransferase, EC 2.7.1.40
   H+ + Phosphoenolpyruvate + GDP -> Pyruvate + GTP  (cytosol)
   Genes: EGBHEG_06850 or EGBHEG_25260

11. CTP:pyruvate 2-O-phosphotransferase, EC 2.7.1.40
   H+ + Phosphoenolpyruvate + CDP -> Pyruvate + CTP  (cytosol)
   Genes: EGBHEG_06850 or EGBHEG_25260

12. UTP:pyruvate 2-O-phosphotransferase, EC 2.7.1.40
   H+ + UDP + Phosphoenolpyruvate -> Pyruvate + UTP  (cytosol)
   Genes: EGBHEG_06850 or EGBHEG_25260

13. ITP:pyruvate 2-O-phosphotransferase, EC 2.7.1.40
   H+ + Phosphoenolpyruvate + IDP -> Pyruvate + ITP  (cytosol)
   Genes: EGBHEG_06850 or EGBHEG_25260

14. dATP:pyruvate 2-O-phosphotransferase, EC 2.7.1.40
   H+ + Phosphoenolpyruvate + dADP -> Pyruvate + dATP  (cytosol)
   Genes: EGBHEG_06850 or EGBHEG_25260

15. dGTP:pyruvate 2-O-phosphotransferase, EC 2.7.1.40
   H+ + Phosphoenolpyruvate + dGDP -> Pyruvate + dGTP  (cytosol)
   Genes: EGBHEG_06850 or EGBHEG_25260

16. NTP:pyruvate O2-phosphotransferase, EC 2.7.1.40
   H+ + Phosphoenolpyruvate + NDP -> Pyruvate + NTP  (cytosol)
   Genes: EGBHEG_06850 or EGBHEG_25260

Genes: EGBHEG_06850, EGBHEG_25260, EGBHEG_09735, EGBHEG_10665, EGBHEG_05020, EGBHEG_10845